A KEGG organism pathway
Organism: Oenanthe melanoleuca (Eastern black-eared wheatear) (Eukaryotes > Animals > Birds > Passeriformes) (part 9 of 13)
The steps and any description are KEGG's general ones. This genome's genes are matched to them by orthology.

## Further reactions
* Heme <=> Cytochrome c. Cytochrome c <=> Apocytochrome c + Heme (R02480, EC 4.4.1.17). Catalysed by cytochrome c heme-lyase: 130256136.
* Heme <=> Heme O. Heme + H2O + trans,trans-Farnesyl diphosphate <=> Heme O + Diphosphate (R07411, EC 2.5.1.141). Catalysed by heme o synthase: 130260522.
* Heme O <=> Heme A. Heme O + H2O + 2 Acceptor <=> Heme A + 2 Reduced acceptor (R07412, EC 1.17.99.9). Catalysed by heme a synthase: COX15 (130254956).
* L-Proline <=> Hydroxyproline. L-Proline + 2-Oxoglutarate + Oxygen <=> Hydroxyproline + Succinate + CO2 (R01252, EC 1.14.11.2). Catalysed by prolyl 4-hydroxylase: P4HA1 (130255201), P4HA2 (130258678), P4HA3 (130260385).
* Hydroxyproline <=> L-1-Pyrroline-3-hydroxy-5-carboxylate. Hydroxyproline + NAD+ <=> L-1-Pyrroline-3-hydroxy-5-carboxylate + NADH + H+ (R03291, EC 1.5.1.2). Catalysed by pyrroline-5-carboxylate reductase: PYCR3, PYCR1.
* Hydroxyproline <=> L-1-Pyrroline-3-hydroxy-5-carboxylate. Hydroxyproline + NADP+ <=> L-1-Pyrroline-3-hydroxy-5-carboxylate + NADPH + H+ (R03293, EC 1.5.1.2). Catalysed by pyrroline-5-carboxylate reductase: PYCR3, PYCR1.
* alpha-D-Ribose 1-phosphate <=> D-Ribose 5-phosphate (R01057, EC 5.4.2.2, 5.4.2.7). Catalysed by phosphoglucomutase: 130266801; phosphoglucomutase / phosphopentomutase: PGM2.
* UMP <=> UTP. UTP + H2O <=> UMP + Diphosphate (R00662, EC 3.6.1.9, 3.6.1.-). Catalysed by ectonucleotide pyrophosphatase/phosphodiesterase family member 1/3: ENPP1, ENPP3; putative bifunctional nucleoside triphosphate pyrophosphatase / methyltransferase: ASMTL.
* UMP <=> Uridine. UMP + H2O <=> Uridine + Orthophosphate (R00963, EC 3.1.3.5). Catalysed by 5'-nucleotidase: NT5C1B, 130253939, NT5C2, NT5M, NT5C, 130262012, NT5C1A; 5'-nucleotidase: NT5E.
* UMP <=> Uridine. UTP + Uridine <=> UDP + UMP (R00967). Catalysed by uridine kinase: 130251601, UCK2, UCK1, UCKL1.
* UMP <=> Uridine. GTP + Uridine <=> GDP + UMP (R00968, EC 2.7.1.48). Catalysed by uridine kinase: 130251601, UCK2, UCK1, UCKL1.
* UMP <=> Uridine. ITP + Uridine <=> IDP + UMP (R00970). Catalysed by uridine kinase: 130251601, UCK2, UCK1, UCKL1.
* UMP <=> Uridine. dGTP + Uridine <=> dGDP + UMP (R01880). Catalysed by uridine kinase: 130251601, UCK2, UCK1, UCKL1.
* UMP <=> Uridine. dTTP + Uridine <=> dTDP + UMP (R02097). Catalysed by uridine kinase: 130251601, UCK2, UCK1, UCKL1.
* UMP <=> Uridine. dCTP + Uridine <=> dCDP + UMP (R02327). Catalysed by uridine kinase: 130251601, UCK2, UCK1, UCKL1.
* UMP <=> Uridine. dUTP + Uridine <=> dUDP + UMP (R02332). Catalysed by uridine kinase: 130251601, UCK2, UCK1, UCKL1.
* Riboflavin <=> FMN. FMN + H2O <=> Riboflavin + Orthophosphate (R00548, EC 3.1.3.2). Catalysed by tartrate-resistant acid phosphatase type 5: ACP5 (130262807); low molecular weight phosphotyrosine protein phosphatase: ACP1; lysosomal acid phosphatase: ACP2 (130253745).
* FAD <=> FMN. FAD + H2O <=> AMP + FMN (R00160, EC 3.6.1.9). Catalysed by ectonucleotide pyrophosphatase/phosphodiesterase family member 1/3: ENPP1, ENPP3.
* Thiamin diphosphate <=> Thiamin monophosphate. Thiamin diphosphate + H2O <=> Thiamin monophosphate + Orthophosphate (R00615, EC 3.6.1.15). Catalysed by nucleoside-triphosphatase: NTPCR.
* Thiamin diphosphate <=> Thiamin triphosphate. Thiamin diphosphate + ADP <=> Thiamin triphosphate + AMP (R11319, EC 2.7.4.3). Catalysed by adenylate kinase: AK7, AK5, AK4, AK1, AK8, AK2.
* 1-Phosphatidyl-D-myo-inositol <=> Inositol 1-phosphate. 1-Phosphatidyl-D-myo-inositol + H2O <=> Inositol 1-phosphate + 1,2-Diacyl-sn-glycerol (R03332, EC 3.1.4.11, 4.6.1.13). Catalysed by phosphatidylinositol phospholipase C, gamma-1: 130249586, PLCG1; 1-phosphatidylinositol phosphodiesterase: 130256188; phosphatidylinositol phospholipase C, delta: PLCD1, PLCD4, PLCD3; phosphatidylinositol phospholipase C, beta: PLCB1, PLCB4, PLCB2; phosphatidylinositol phospholipase C, gamma-2: PLCG2; phosphatidylinositol phospholipase C, epsilon: PLCE1; phosphatidylinositol phospholipase C, zeta: PLCZ1, 130248608; phosphatidylinositol phospholipase C, eta: PLCH1, PLCH2.
* Inositol 1-phosphate <=> myo-Inositol. Inositol 1-phosphate + H2O <=> myo-Inositol + Orthophosphate (R01185, EC 3.1.3.25). Catalysed by myo-inositol-1(or 4)-monophosphatase: IMPA2, IMPA1.
* 1-Phosphatidyl-D-myo-inositol <=> 1-Phosphatidyl-1D-myo-inositol 3-phosphate. ATP + 1-Phosphatidyl-D-myo-inositol <=> ADP + 1-Phosphatidyl-1D-myo-inositol 3-phosphate (R03362, EC 2.7.1.137, 2.7.1.154). Catalysed by phosphatidylinositol 3-kinase: PIK3C3 (130264983); phosphatidylinositol-4-phosphate 3-kinase: PIK3C2A (130254335), PIK3C2G (130263803).
* 1-Phosphatidyl-D-myo-inositol <=> 1-Phosphatidyl-1D-myo-inositol 3-phosphate. 1-Phosphatidyl-1D-myo-inositol 3-phosphate + H2O <=> 1-Phosphatidyl-D-myo-inositol + Orthophosphate (R03363, EC 3.1.3.64, 3.1.3.67). Catalysed by myotubularin: MTM1 (130253297); phosphatidylinositol-3,4,5-trisphosphate 3-phosphatase and dual-specificity protein phosphatase PTEN: PTEN (130255141).
* 1-Phosphatidyl-D-myo-inositol <=> 1-Phosphatidyl-1D-myo-inositol 4-phosphate. 1-Phosphatidyl-1D-myo-inositol 4-phosphate + H2O <=> 1-Phosphatidyl-D-myo-inositol + Orthophosphate (R11680, EC 3.1.3.-). Catalysed by phosphatidylinositol 4-phosphatase: SACM1L (130250191); phosphatidylinositol 4-phosphatase: INPP5F (130254598).
* 1-Phosphatidyl-1D-myo-inositol 4-phosphate <=> 1-Phosphatidyl-D-myo-inositol 4,5-bisphosphate. 1-Phosphatidyl-D-myo-inositol 4,5-bisphosphate + H2O <=> 1-Phosphatidyl-1D-myo-inositol 4-phosphate + Orthophosphate (R04404, EC 3.1.3.36). Catalysed by inositol polyphosphate 5-phosphatase INPP5B/F: OCRL (130252937), INPP5B (130262215); inositol polyphosphate 5-phosphatase INPP5E: INPP5E (130260281); synaptojanin: SYNJ2 (130250971), SYNJ1 (130254844).
* 1-Phosphatidyl-1D-myo-inositol 4-phosphate <=> 1-Phosphatidyl-1D-myo-inositol 3,4-bisphosphate. ATP + 1-Phosphatidyl-1D-myo-inositol 4-phosphate <=> ADP + 1-Phosphatidyl-1D-myo-inositol 3,4-bisphosphate (R05795, EC 2.7.1.154). Catalysed by phosphatidylinositol-4-phosphate 3-kinase: PIK3C2A, PIK3C2G.
* 1-Phosphatidyl-1D-myo-inositol 3,4-bisphosphate <=> 1-Phosphatidyl-1D-myo-inositol 3-phosphate. 1-Phosphatidyl-1D-myo-inositol 3,4-bisphosphate + H2O <=> 1-Phosphatidyl-1D-myo-inositol 3-phosphate + Orthophosphate (R07299, EC 3.1.3.66). Catalysed by inositol polyphosphate-4-phosphatase: INPP4A, INPP4B.
* (GlcN)1 (Ino-P)1 <=> 6-(alpha-D-glucosaminyl)-1D-myo-inositol. G00144 + H2O <=> 6-(alpha-D-glucosaminyl)-1D-myo-inositol + Phosphatidate (R06623, EC 3.1.4.50). Catalysed by glycosylphosphatidylinositol phospholipase D: GPLD1 (130249258).
* (GlcN)1 (Ino(acyl)-P)1 (Man)3 (EtN)1 (P)1 <=> (GlcN)1 (Ino(acyl)-P)1 (Man)4 (EtN)1 (P)1. Dolichyl phosphate D-mannose + G00149 <=> Dolichyl phosphate + G00140 (R07129, EC 2.4.1.-). Catalysed by GPI mannosyltransferase 4: PIGZ (130256719).
* (GlcN)1 (Ino(acyl)-P)1 (Man)4 (EtN)1 (P)1 <=> (GlcN)1 (Ino(acyl)-P)1 (Man)4 (EtN)2 (P)2. Phosphatidylethanolamine + G00140 <=> 1,2-Diacyl-sn-glycerol + G00141 (R05923, EC 2.7.-.-). Catalysed by GPI ethanolamine phosphate transferase 2/3 subunit F: PIGF; GPI ethanolamine phosphate transferase 3 subunit O: PIGO.
* (GlcN)1 (Ino(acyl)-P)1 (Man)4 (EtN)2 (P)2 <=> (GlcN)1 (Ino(acyl)-P)1 (Man)4 (EtN)3 (P)3. Phosphatidylethanolamine + G00141 <=> 1,2-Diacyl-sn-glycerol + G00151 (R05924, EC 2.7.-.-). Catalysed by GPI ethanolamine phosphate transferase 2/3 subunit F: PIGF; ethanolamine phosphate transferase 2 subunit G: PIGG.
* 2-Polyprenyl-6-methoxyphenol <=> 2-Polyprenyl-6-methoxy-1,4-benzoquinone. 2-Polyprenyl-6-methoxyphenol + Oxygen <=> 2-Polyprenyl-6-methoxy-1,4-benzoquinone + H2O (R08773, EC 1.14.13.-). Catalysed by 4-hydroxy-3-polyprenylbenzoate 5-hydroxylase / 2-methoxy-6-polyprenylphenol 4-hydroxylase: COQ6.
* 2-Polyprenyl-6-methoxy-1,4-benzoquinone <=> 2-Polyprenyl-3-methyl-6-methoxy-1,4-benzoquinone. 2-Polyprenyl-6-methoxy-1,4-benzoquinone + S-Adenosyl-L-methionine <=> 2-Polyprenyl-3-methyl-6-methoxy-1,4-benzoquinone + S-Adenosyl-L-homocysteine (R08774). Catalysed by 2-methoxy-6-polyprenyl-1,4-benzoquinol methylase: COQ5.
* 2-Polyprenyl-3-methyl-6-methoxy-1,4-benzoquinone <=> 2-Polyprenyl-3-methyl-5-hydroxy-6-methoxy-1,4-benzoquinone. 2-Polyprenyl-3-methyl-6-methoxy-1,4-benzoquinone + Reduced acceptor + Oxygen <=> 2-Polyprenyl-3-methyl-5-hydroxy-6-methoxy-1,4-benzoquinone + Acceptor + H2O (R08775, EC 1.14.13.-). Catalysed by 3-demethoxyubiquinol 3-hydroxylase: COQ7.
* UDP-glucose <=> D-Glucose 1-phosphate. UDP-glucose + H2O <=> UMP + D-Glucose 1-phosphate (R00287, EC 3.6.1.9). Catalysed by ectonucleotide pyrophosphatase/phosphodiesterase family member 1/3: ENPP1, ENPP3.
* Sucrose <=> D-Glucose + D-Fructose. Sucrose + H2O <=> D-Fructose + D-Glucose (R00801, EC 3.2.1.20). Catalysed by alpha-glucosidase: 130266911; maltase-glucoamylase: SI; lysosomal alpha-glucosidase: 130259496, GAA (130260343); neutral alpha-glucosidase C: GANC (130254441).
* D-Glucose 1-phosphate <=> alpha-D-Glucose 1,6-bisphosphate. 3-Phospho-D-glyceroyl phosphate + D-Glucose 1-phosphate <=> 3-Phospho-D-glycerate + alpha-D-Glucose 1,6-bisphosphate (R01660, EC 2.7.1.106). Catalysed by glucose-1,6-bisphosphate synthase: PGM2L1 (130250847).
* Cellobiose <=> D-Glucose. Cellobiose + H2O <=> 2 D-Glucose (R00306, EC 3.2.1.21). Catalysed by beta-glucosidase: 130262303.
* Cellodextrin <=> Cellobiose. Cellodextrin + (n-2) H2O <=> (n-2) D-Glucose + Cellobiose (R02887, EC 3.2.1.21). Catalysed by beta-glucosidase: 130262303.
* beta-D-Glucoside <=> D-Glucose. beta-D-Glucoside + H2O <=> D-Glucose + ROH (R03527, EC 3.2.1.21). Catalysed by beta-glucosidase: 130262303.
* UDP-glucuronate <=> D-Glucuronate. UDP-glucuronate + H2O <=> UDP + D-Glucuronate (R08615, EC 2.4.1.17). Catalysed by glucuronosyltransferase: 130252843, 130255407, 130255409, 130255410, 130255411, 130255412, 130255413, 130255414, 130255415, 130255416, 130255417, 130255586, 130255588, 130255604.
* D-Glucuronolactone <=> D-Glucarate. D-Glucuronolactone + NAD+ + 2 H2O <=> D-Glucarate + NADH + H+ (R02957, EC 1.2.1.3). Catalysed by aldehyde dehydrogenase (NAD+): ALDH2, 130260329, 130260800, 130260801; aldehyde dehydrogenase family 9 member A1: ALDH9A1; aldehyde dehydrogenase family 7 member A1: ALDH7A1.
* L-Arabitol <=> L-Arabinose. L-Arabitol + NAD+ <=> L-Arabinose + NADH + H+ (R01758, EC 1.1.1.21). Catalysed by aldehyde reductase: 130263161, 130263181, 130263185, 130263194, 130263269.
* L-Arabitol <=> L-Arabinose. L-Arabitol + NADP+ <=> L-Arabinose + NADPH + H+ (R01759, EC 1.1.1.21). Catalysed by aldehyde reductase: 130263161, 130263181, 130263185, 130263194, 130263269.
* (GlcNAc)3 (Man)3 (Asn)1 <=> (GlcNAc)3 (LFuc)1 (Man)3 (Asn)1. GDP-L-fucose + G00014 <=> GDP + G10770 (R09319, EC 2.4.1.68). Catalysed by glycoprotein 6-alpha-L-fucosyltransferase: FUT8.
* (Gal)1 (GlcNAc)3 (LFuc)1 (Man)3 (Asn)1 <=> (Gal)1 (GlcNAc)2 (LFuc)1 (Man)3 (Asn)1. G13057 + H2O <=> N-Acetyl-D-glucosamine + G13058 (R09323, EC 3.2.1.52). Catalysed by hexosaminidase: 130259070, HEXD (130260503).
* Indole-3-acetaldehyde <=> Indole-3-acetate. Indole-3-acetaldehyde + NAD+ + H2O <=> Indole-3-acetate + NADH + H+ (R02678, EC 1.2.1.3). Catalysed by aldehyde dehydrogenase (NAD+): ALDH2, 130260329, 130260800, 130260801; aldehyde dehydrogenase family 9 member A1: ALDH9A1; aldehyde dehydrogenase family 7 member A1: ALDH7A1.
* L-Tryptophan <=> Indolepyruvate. L-Tryptophan + H2O + Oxygen <=> Indolepyruvate + Ammonia + Hydrogen peroxide (R00677, EC 1.4.3.2). Catalysed by L-amino-acid oxidase: IL4I1.
* 3,4-Dihydroxyphenylacetaldehyde <=> 3,4-Dihydroxyphenylacetate. 3,4-Dihydroxyphenylacetaldehyde + NAD+ + H2O <=> 3,4-Dihydroxyphenylacetate + NADH + H+ (R03300, EC 1.2.1.5). Catalysed by aldehyde dehydrogenase (NAD(P)+): 130254514, 130254515.
* 3,4-Dihydroxyphenylacetaldehyde <=> 3,4-Dihydroxyphenylacetate. 3,4-Dihydroxyphenylacetaldehyde + NADP+ + H2O <=> 3,4-Dihydroxyphenylacetate + NADPH + H+ (R03302, EC 1.2.1.5). Catalysed by aldehyde dehydrogenase (NAD(P)+): 130254514, 130254515.
* L-Formylkynurenine <=> Formylanthranilate. L-Formylkynurenine + H2O <=> Formylanthranilate + L-Alanine (R03936, EC 3.7.1.3). Catalysed by kynureninase: KYNU.
* Formylanthranilate <=> Anthranilate. Formylanthranilate + H2O <=> Formate + Anthranilate (R00988, EC 3.5.1.9). Catalysed by arylformamidase: AFMID.
* Anthranilate <=> L-Kynurenine. L-Kynurenine + H2O <=> Anthranilate + L-Alanine (R00987, EC 3.7.1.3). Catalysed by kynureninase: KYNU.
* L-Kynurenine <=> 4-(2-Aminophenyl)-2,4-dioxobutanoate. L-Kynurenine + 2-Oxoglutarate <=> 4-(2-Aminophenyl)-2,4-dioxobutanoate + L-Glutamate (R01956, EC 2.6.1.7). Catalysed by kynurenine---oxoglutarate transaminase / cysteine-S-conjugate beta-lyase / glutamine---phenylpyruvate transaminase: KYAT3, KYAT1; kynurenine/2-aminoadipate aminotransferase: AADAT.
* 3-Hydroxyanthranilate <=> Cinnavalininate. 2 3-Hydroxyanthranilate + 4 Oxygen <=> Cinnavalininate + 2 Superoxide + 2 Hydrogen peroxide + 2 H+ (R02670, EC 1.11.1.6). Catalysed by catalase: CAT.
* Nicotinate D-ribonucleotide <=> Nicotinate. Nicotinate D-ribonucleotide + Diphosphate + ADP + Orthophosphate <=> Nicotinate + 5-Phospho-alpha-D-ribose 1-diphosphate + ATP + H2O + H+ (R01724, EC 6.3.4.21). Catalysed by nicotinate phosphoribosyltransferase: NAPRT (130250445).
* 1-Methylnicotinamide <=> N1-Methyl-4-pyridone-5-carboxamide. 1-Methylnicotinamide + Oxygen + H2O <=> N1-Methyl-4-pyridone-5-carboxamide + Hydrogen peroxide + H+ (R04085, EC 1.2.3.1). Catalysed by aldehyde oxidase: AOX1.
* 1-Methylnicotinamide <=> N1-Methyl-2-pyridone-5-carboxamide. 1-Methylnicotinamide + Oxygen + H2O <=> N1-Methyl-2-pyridone-5-carboxamide + Hydrogen peroxide + H+ (R08408, EC 1.2.3.1). Catalysed by aldehyde oxidase: AOX1.
* Nicotinate D-ribonucleotide <=> Deamino-NAD+. Deamino-NAD+ + H2O <=> AMP + Nicotinate D-ribonucleotide (R03004, EC 3.6.1.22, 3.6.1.9). Catalysed by ectonucleotide pyrophosphatase/phosphodiesterase family member 1/3: ENPP1, ENPP3; NAD+ diphosphatase: NUDT13 (130255205), NUDT12 (130264924).
* Nicotinate D-ribonucleotide <=> Nicotinate D-ribonucleoside. Nicotinate D-ribonucleotide + H2O <=> Nicotinate D-ribonucleoside + Orthophosphate (R03346, EC 3.1.3.5). Catalysed by 5'-nucleotidase: NT5C1B, 130253939, NT5C2, NT5M, NT5C, 130262012, NT5C1A; 5'-nucleotidase: NT5E.
* Nicotinate D-ribonucleoside <=> Nicotinate. Nicotinate D-ribonucleoside + Orthophosphate <=> Nicotinate + alpha-D-Ribose 1-phosphate + H+ (R02295, EC 2.4.2.1). Catalysed by purine-nucleoside phosphorylase: 130257634, PNP.
* Nicotinate D-ribonucleotide <=> Nicotinate D-ribonucleoside. Nicotinate D-ribonucleotide + ADP <=> Nicotinate D-ribonucleoside + ATP (R03347, EC 2.7.1.173). Catalysed by nicotinamide/nicotinate riboside kinase: 130257301, NMRK2 (130264421).
* NAD+ <=> Nicotinamide. NAD+ + H2O <=> Nicotinamide + ADP-ribose (R00102, EC 3.2.2.6). Catalysed by ADP-ribosyl cyclase 1: CD38 (130252738); ADP-ribosyl cyclase 2: BST1 (130252873); NAD(+) hydrolase SARM1: SARM1 (130260760).
* NAD+ <=> NADP+. ATP + NAD+ <=> ADP + NADP+ (R00104, EC 2.7.1.23). Catalysed by NAD+ kinase: NADK (130261603), NADK2 (130265166).
* NAD+ <=> Nicotinamide. NAD+ + Histone N6-acetyl-L-lysine + H2O <=> Nicotinamide + Histone-L-lysine + O-Acetyl-ADP-ribose + H+ (R10633, EC 2.3.1.286). Catalysed by NAD-dependent protein deacetylase sirtuin 1: SIRT1 (130254690); NAD-dependent protein deacetylase sirtuin 2: SIRT2 (130262769); NAD-dependent protein deacetylase sirtuin 3: SIRT3 (130253958); NAD-dependent protein deacetylase/lipoamidase sirtuin 4: SIRT4 (130259783); NAD-dependent protein deacetylase sirtuin 5: SIRT5 (130249300); NAD-dependent protein deacetylase sirtuin 6: SIRT6 (130264546); NAD-dependent protein deacetylase sirtuin 7: SIRT7 (130260416).
* NAD+ <=> Nicotinamide. NAD+ + Protein N6-acetyl-L-lysine + H2O <=> Nicotinamide + Protein lysine + O-Acetyl-ADP-ribose + H+ (R10634, EC 2.3.1.286). Catalysed by NAD-dependent protein deacetylase sirtuin 1: SIRT1; NAD-dependent protein deacetylase sirtuin 2: SIRT2; NAD-dependent protein deacetylase sirtuin 3: SIRT3; NAD-dependent protein deacetylase/lipoamidase sirtuin 4: SIRT4; NAD-dependent protein deacetylase sirtuin 5: SIRT5; NAD-dependent protein deacetylase sirtuin 6: SIRT6; NAD-dependent protein deacetylase sirtuin 7: SIRT7.
* NAD+ <=> NADP+. NADPH + NAD+ + H+ <=> NADP+ + NADH + H+ (R13176, EC 7.1.1.1). Catalysed by proton-translocating NAD(P)+ transhydrogenase: NNT (130265608).
* dGDP <=> dGTP. dGTP + Pyruvate <=> dGDP + Phosphoenolpyruvate (R01858, EC 2.7.1.40). Catalysed by pyruvate kinase: PKM.
* dGDP <=> dGMP. ATP + dGMP <=> ADP + dGDP (R02090, EC 2.7.4.8). Catalysed by guanylate kinase: GUK1.
* dCDP <=> dCMP. ATP + dCMP <=> ADP + dCDP (R01665, EC 2.7.4.14). Catalysed by UMP-CMP kinase: CMPK1; UMP-CMP kinase 2, mitochondrial: CMPK2.
* Links Enzyme N6-(lipoyl)lysine + 4-Methyl-2-oxopentanoate and [Dihydrolipoyllysine-residue (2-methylpropanoyl)transferase] S-(3-methylbutanoyl)dihydrolipoyllysine. 4-Methyl-2-oxopentanoate + Enzyme N6-(lipoyl)lysine <=> [Dihydrolipoyllysine-residue (2-methylpropanoyl)transferase] S-(3-methylbutanoyl)dihydrolipoyllysine + CO2 (R01702, EC 1.2.4.4). Catalysed by 2-oxoisovalerate dehydrogenase E1 component subunit beta: BCKDHB.
* L-Arginine <=> N(omega)-Hydroxyarginine. L-Arginine + Oxygen + NADPH + H+ <=> N(omega)-Hydroxyarginine + NADP+ + H2O (R00558, EC 1.14.13.39). Catalysed by nitric-oxide synthase, brain: NOS1 (130259689); nitric-oxide synthase, inducible: NOS2 (130260939); nitric-oxide synthase, endothelial: NOS3 (130249115).
* N(omega)-Hydroxyarginine <=> Nitric oxide. NADPH + 2 N(omega)-Hydroxyarginine + 2 Oxygen + H+ <=> NADP+ + 2 Nitric oxide + 2 L-Citrulline + 2 H2O (R00111, EC 1.14.13.39). Catalysed by nitric-oxide synthase, brain: NOS1; nitric-oxide synthase, inducible: NOS2; nitric-oxide synthase, endothelial: NOS3.
* 4-Guanidinobutanoate <=> 4-Aminobutanoate. L-Arginine + 4-Aminobutanoate <=> L-Ornithine + 4-Guanidinobutanoate (R01989, EC 2.1.4.1). Catalysed by glycine amidinotransferase: GATM.
* 4-Aminobutanoate <=> Homocarnosine. ATP + L-Histidine + 4-Aminobutanoate <=> ADP + Orthophosphate + Homocarnosine (R01991, EC 6.3.2.11). Catalysed by carnosine synthase: CARNS1.
* 4-Aminobutanoate <=> Homocarnosine. Homocarnosine + H2O <=> 4-Aminobutanoate + L-Histidine (R01992, EC 3.4.13.18, 3.4.13.20). Catalysed by beta-Ala-His dipeptidase: CNDP1; cytosolic nonspecific dipeptidase: CNDP2.
* 4-Guanidinobutanoate <=> 4-Aminobutanoate. 4-Guanidinobutanoate + H2O <=> 4-Aminobutanoate + Urea (R01990, EC 3.5.3.7). Catalysed by taurocyamine/4-guanidinobutanoate/3-guanidinopropanoate hydrolase: AGMAT (130261776).
* D-Arginine <=> 5-Guanidino-2-oxopentanoate. D-Arginine + H2O + Oxygen <=> 5-Guanidino-2-oxopentanoate + Ammonia + Hydrogen peroxide (R02923, EC 1.4.3.3). Catalysed by D-amino-acid oxidase: DAO.
* L-Citrulline <=> L-Arginine. 2 L-Arginine + 4 Oxygen + 3 NADPH + 3 H+ <=> 2 Nitric oxide + 2 L-Citrulline + 3 NADP+ + 4 H2O (R00557, EC 1.14.13.39). Catalysed by nitric-oxide synthase, brain: NOS1; nitric-oxide synthase, inducible: NOS2; nitric-oxide synthase, endothelial: NOS3.
* Pyridoxal phosphate <=> Pyridoxamine phosphate. Pyridoxamine phosphate + H2O + Oxygen <=> Pyridoxal phosphate + Ammonia + Hydrogen peroxide (R00277, EC 1.4.3.5). Catalysed by pyridoxamine 5'-phosphate oxidase: PNPO.
* Pyridoxamine phosphate <=> Pyridoxamine. ATP + Pyridoxamine <=> ADP + Pyridoxamine phosphate (R02493, EC 2.7.1.35). Catalysed by pyridoxine kinase: PDXK.
* Pyridoxamine phosphate <=> Pyridoxamine. Pyridoxamine + Orthophosphate <=> Pyridoxamine phosphate + H2O (R02494, EC 3.1.3.74). Catalysed by pyridoxal phosphatase: PDXP; pyridoxal phosphate phosphatase PHOSPHO2: PHOSPHO2.
* D-Gluconic acid <=> D-Glucono-1,5-lactone. D-Glucono-1,5-lactone + H2O <=> D-Gluconic acid (R01519, EC 3.1.1.17). Catalysed by gluconolactonase: 130253019, 130253026.
* D-Gluconic acid <=> 6-Phospho-D-gluconate. ATP + D-Gluconic acid <=> ADP + 6-Phospho-D-gluconate (R01737, EC 2.7.1.12). Catalysed by gluconokinase: IDNK (130264766).
* Tryptamine <=> Indole-3-acetaldehyde. Tryptamine + H2O + Oxygen <=> Indole-3-acetaldehyde + Ammonia + Hydrogen peroxide (R02173, EC 1.4.3.22, 1.4.3.4). Catalysed by monoamine oxidase: 130250547, 130260120; diamine oxidase: AOC1 (130250363).
* Pregnenolone <=> 3beta-Hydroxypregn-5-en-20-one sulfate. Pregnenolone + Sulfate <=> 3beta-Hydroxypregn-5-en-20-one sulfate + H2O (R08942, EC 3.1.6.2). Catalysed by steryl-sulfatase: STS.
* 17alpha-Hydroxyprogesterone <=> Androstenedione. 17alpha-Hydroxyprogesterone + [Reduced NADPH---hemoprotein reductase] + Oxygen <=> Androstenedione + Acetate + [Oxidized NADPH---hemoprotein reductase] + H2O (R08518, EC 1.14.14.32). Catalysed by steroid 17alpha-monooxygenase / 17alpha-hydroxyprogesterone deacetylase: 130254684.
* 11beta-Hydroxyandrost-4-ene-3,17-dione <=> Adrenosterone. 11beta-Hydroxyandrost-4-ene-3,17-dione + NADP+ <=> Adrenosterone + NADPH + H+ (R04758, EC 1.1.1.146). Catalysed by corticosteroid 11-beta-dehydrogenase isozyme 1: 130263589, 130263590, HSD11B1L.
* Androstenedione <=> 5alpha-Androstane-3,17-dione. 5alpha-Androstane-3,17-dione + NADP+ <=> Androstenedione + NADPH + H+ (R10242, EC 1.3.1.22). Catalysed by 3-oxo-5-alpha-steroid 4-dehydrogenase 1: SRD5A1; 3-oxo-5-alpha-steroid 4-dehydrogenase 2: SRD5A2; 3-oxo-5-alpha-steroid 4-dehydrogenase 3 / polyprenol reductase: SRD5A3.
* 5alpha-Androstane-3,17-dione <=> Dihydrotestosterone. 5alpha-Androstane-3,17-dione + NADPH + H+ <=> Dihydrotestosterone + NADP+ (R13220, EC 1.1.1.64). Catalysed by testosterone 17beta-dehydrogenase (NADP+): HSD17B3.
* Androsterone <=> Androsterone glucuronide. Androsterone + UDP-glucuronate <=> Androsterone glucuronide + UDP (R02478, EC 2.4.1.17). Catalysed by glucuronosyltransferase: 130252843, 130255407, 130255409, 130255410, 130255411, 130255412, 130255413, 130255414, 130255415, 130255416, 130255417, 130255586, 130255588, 130255604.
* Progesterone <=> 5beta-Pregnane-3,20-dione. 5beta-Pregnane-3,20-dione + Acceptor <=> Progesterone + Reduced acceptor (R02215, EC 1.3.99.6). Catalysed by 3-oxo-5-beta-steroid 4-dehydrogenase: AKR1D1.
* 11beta-Hydroxyprogesterone <=> Corticosterone. 11beta-Hydroxyprogesterone + [Reduced NADPH---hemoprotein reductase] + Oxygen <=> Corticosterone + [Oxidized NADPH---hemoprotein reductase] + H2O (R03849, EC 1.14.14.16). Catalysed by steroid 21-monooxygenase: 130261952.
* Progesterone <=> 5beta-Pregnane-3,20-dione. Progesterone + NADPH + H+ <=> 5beta-Pregnane-3,20-dione + NADP+ (R02219, EC 1.3.1.3). Catalysed by 3-oxo-5-beta-steroid 4-dehydrogenase: AKR1D1.
* Dehydroepiandrosterone <=> Dehydroepiandrosterone sulfate. Dehydroepiandrosterone sulfate + H2O <=> Dehydroepiandrosterone + Sulfate (R03404, EC 3.1.6.2). Catalysed by steryl-sulfatase: STS.
* Estrone <=> Estradiol-17beta. Estradiol-17beta + NAD+ <=> Estrone + NADH + H+ (R02352, EC 1.1.1.62). Catalysed by 17beta-estradiol 17-dehydrogenase: HSD17B1 (130263933); 17beta-estradiol 17-dehydrogenase / very-long-chain 3-oxoacyl-CoA reductase: HSD17B12 (130253383); 17beta-estradiol 17-dehydrogenase / 3alpha(17beta)-hydroxysteroid dehydrogenase (NAD+): HSD17B2; 17beta-estradiol 17-dehydrogenase / 3beta-hydroxysteroid 3-dehydrogenase: HSD17B7.
* Estradiol-17beta <=> 19-Oxotestosterone. 19-Oxotestosterone + Oxygen + [Reduced NADPH---hemoprotein reductase] <=> Estradiol-17beta + Formate + [Oxidized NADPH---hemoprotein reductase] + H2O (R03087, EC 1.14.14.14). Catalysed by aromatase: 130257251.
* 19-Oxotestosterone <=> 19-Hydroxytestosterone. 19-Hydroxytestosterone + [Reduced NADPH---hemoprotein reductase] + Oxygen <=> 19-Oxotestosterone + [Oxidized NADPH---hemoprotein reductase] + 2 H2O (R04761, EC 1.14.14.14). Catalysed by aromatase: 130257251.
* 19-Hydroxytestosterone <=> Testosterone. Testosterone + [Reduced NADPH---hemoprotein reductase] + Oxygen <=> 19-Hydroxytestosterone + [Oxidized NADPH---hemoprotein reductase] + H2O (R02501, EC 1.14.14.14). Catalysed by aromatase: 130257251.
* Testosterone <=> Androstenediol. Testosterone + H+ + NADH <=> Androstenediol + NAD+ (R02499, EC 1.1.1.145, 5.3.3.1). Catalysed by 3beta-hydroxy-Delta5-steroid dehydrogenase / steroid Delta-isomerase: 130265090.
* Estriol <=> 16alpha-Hydroxyestrone. Estriol + NAD+ <=> 16alpha-Hydroxyestrone + NADH + H+ (R04681, EC 1.1.1.62). Catalysed by 17beta-estradiol 17-dehydrogenase: HSD17B1; 17beta-estradiol 17-dehydrogenase / very-long-chain 3-oxoacyl-CoA reductase: HSD17B12; 17beta-estradiol 17-dehydrogenase / 3alpha(17beta)-hydroxysteroid dehydrogenase (NAD+): HSD17B2; 17beta-estradiol 17-dehydrogenase / 3beta-hydroxysteroid 3-dehydrogenase: HSD17B7.
* Estriol <=> 16alpha-Hydroxyestrone. Estriol + NADP+ <=> 16alpha-Hydroxyestrone + NADPH + H+ (R04682, EC 1.1.1.62). Catalysed by 17beta-estradiol 17-dehydrogenase: HSD17B1; 17beta-estradiol 17-dehydrogenase / very-long-chain 3-oxoacyl-CoA reductase: HSD17B12; 17beta-estradiol 17-dehydrogenase / 3alpha(17beta)-hydroxysteroid dehydrogenase (NAD+): HSD17B2; 17beta-estradiol 17-dehydrogenase / 3beta-hydroxysteroid 3-dehydrogenase: HSD17B7.
* Estrone <=> Estradiol-17beta. Estradiol-17beta + NADP+ <=> Estrone + NADPH + H+ (R02353, EC 1.1.1.62). Catalysed by 17beta-estradiol 17-dehydrogenase: HSD17B1; 17beta-estradiol 17-dehydrogenase / very-long-chain 3-oxoacyl-CoA reductase: HSD17B12; 17beta-estradiol 17-dehydrogenase / 3alpha(17beta)-hydroxysteroid dehydrogenase (NAD+): HSD17B2; 17beta-estradiol 17-dehydrogenase / 3beta-hydroxysteroid 3-dehydrogenase: HSD17B7.
* Estrone <=> 16alpha-Hydroxyestrone. Estrone + H+ + Oxygen + NADPH <=> 16alpha-Hydroxyestrone + NADP+ + H2O (R02356, EC 1.14.14.1). Catalysed by cytochrome P450 family 3 subfamily A: 130259488, 130259489.
* Thymine <=> Thymidine. Thymidine + Orthophosphate <=> Thymine + 2-Deoxy-D-ribose 1-phosphate (R01570, EC 2.4.2.4). Catalysed by thymidine phosphorylase: TYMP (130248259).
* Thymidine <=> dTMP. ATP + Thymidine <=> ADP + dTMP (R01567, EC 2.7.1.21). Catalysed by thymidine kinase: TK2 (130257859), TK1 (130260650).
* dTMP <=> dTDP. dTDP + H2O <=> dTMP + Orthophosphate (R02092, EC 3.6.1.5). Catalysed by apyrase: ENTPD3, ENTPD1, ENTPD8, 130260147.
* dTDP <=> dTTP. dTTP + H2O <=> dTDP + Orthophosphate (R02095, EC 3.6.1.5). Catalysed by apyrase: ENTPD3, ENTPD1, ENTPD8, 130260147.
* dTTP <=> dTMP. dTTP + H2O <=> dTMP + Diphosphate (R11323, EC 3.6.1.9, 3.6.1.-). Catalysed by ectonucleotide pyrophosphatase/phosphodiesterase family member 1/3: ENPP1, ENPP3; putative bifunctional nucleoside triphosphate pyrophosphatase / methyltransferase: ASMTL.
* Thymidine <=> dTMP. dTMP + H2O <=> Thymidine + Orthophosphate (R01569, EC 3.1.3.5, 3.1.3.89). Catalysed by 5'-nucleotidase: NT5C1B, 130253939, NT5C2, NT5M, NT5C, 130262012, NT5C1A; 5'-deoxynucleotidase: HDDC2; 5'-nucleotidase: NT5E.
* iGb3-Cer + UDP-N-acetyl-D-galactosamine <=> iGb4-Cer. UDP-N-acetyl-D-galactosamine + iGb3-Cer <=> UDP + iGb4-Cer (R11321, EC 2.4.1.79). Catalysed by galactosylgalactosylglucosylceramide beta-D-acetylgalactosaminyltransferase: B3GALNT1.
* Thomsen-Friedenreich antigen <=> Sialyl T antigen. CMP-N-acetylneuraminate + Thomsen-Friedenreich antigen <=> CMP + Sialyl T antigen (R05913, EC 2.4.3.4). Catalysed by beta-galactoside alpha-2,3-sialyltransferase (sialyltransferase 4A): ST3GAL1 (130249798); beta-galactoside alpha-2,3-sialyltransferase (sialyltransferase 4B): ST3GAL2 (130258021).
* Sialyl T antigen <=> (Gal)1 (GalNAc)1 (Neu5Ac)2 (Ser/Thr)1. CMP-N-acetylneuraminate + Sialyl T antigen <=> CMP + G00027 (R05914, EC 2.4.3.3, 2.4.3.7). Catalysed by N-acetylgalactosaminide alpha-2,6-sialyltransferase (sialyltransferase 7C): ST6GALNAC3 (130256048); N-acetylgalactosaminide alpha-2,6-sialyltransferase (sialyltransferase 7D): ST6GALNAC4 (130260038); alpha-N-acetylgalactosaminide alpha-2,6-sialyltransferase (sialyltransferase 7A): ST6GALNAC1 (130260455); alpha-N-acetylgalactosaminide alpha-2,6-sialyltransferase (sialyltransferase 7B): ST6GALNAC2 (130260453).
* (GalNAc)1 (GlcNAc)1 (Ser/Thr)1 <=> (Gal)1 (GalNAc)1 (GlcNAc)1 (Ser/Thr)1. UDP-D-galactose + G00031 <=> UDP + G00032 (R07628, EC 2.4.1.-). Catalysed by beta-1,4-galactosyltransferase 5: B4GALT5.
* Biotin <=> Biotinyl-5'-AMP. ATP + Biotin <=> Diphosphate + Biotinyl-5'-AMP (R01074, EC 6.3.4.10, 6.3.4.11, 6.3.4.15, 6.3.4.9). Catalysed by biotin---protein ligase: HLCS (130262854).
* Biotinyl-5'-AMP <=> Holo-[carboxylase]. Biotinyl-5'-AMP + Apo-[carboxylase] <=> AMP + Holo-[carboxylase] (R05145, EC 6.3.4.10, 6.3.4.11, 6.3.4.15, 6.3.4.9). Catalysed by biotin---protein ligase: HLCS.
* HCO3- <=> CO2. HCO3- + H+ <=> CO2 + H2O (R10092, EC 4.2.1.1). Catalysed by carbonic anhydrase: 130249323, 130249453, CA8 (130249621), 130250208, CA12 (130257508), CA7 (130257837), CA5A (130257952), 130259611, CA6 (130261675), CA14 (130263432), 130264867; carbonic anhydrase 2: 130250334; carbonic anhydrase 4: CA4 (130260794).

Name of this pathway: Metabolic pathways - Oenanthe melanoleuca (Eastern black-eared wheatear)
KEGG pathway oma01100
